One subsystem of Path2Models BMID000000140690, a genome-scale metabolic model of Planctomyces limnophilus (strain ATCC 43296 / DSM 3776 / IFAM 1008 / 290): 8 reactions and 10 genes.
The model assigns no subsystems; reactions are grouped by the KEGG pathway of their KEGG reaction, so a group may be only a fragment of its pathway. Arrows are two-way because the pipeline did not curate directions.

- H(+) + beta-D-glucose 6-phosphate(2-) + ADP <-> ATP + D-glucopyranose in the intracellular. ATP:D-glucose 6-phosphotransferase (EC 2.7.1.1, 2.7.1.2), encoded by Plim_1388 or Plim_2404. KEGG R00299.
- beta-D-glucose 6-phosphate(2-) <-> 1D-myo-inositol 3-phosphate(2-) in the intracellular. 1D-myo-inositol-3-phosphate lyase (isomerizing) (EC 5.5.1.4), encoded by Plim_1797. KEGG R07324.
- H2O + 1D-myo-inositol 3-phosphate(2-) <-> myo-inositol + phosphate in the intracellular. 1D-myo-Inositol 3-phosphate phosphohydrolase (EC 3.1.3.25), encoded by Plim_1820. KEGG R01187.
- H(+) + dTDP-4-dehydro-6-deoxy-L-mannose(2-) + NADPH <-> NADP(+) + dTDP-6-deoxy-beta-L-mannose in the intracellular. dTDP-6-deoxy-L-talose:NADP+ 4-oxidoreductase (EC 1.1.1.133, 1.1.1.134), encoded by Plim_3292. KEGG R02776, R02777.
- dTDP-4-dehydro-6-deoxy-L-mannose(2-) <-> dTDP-4-dehydro-6-deoxy-alpha-D-glucose in the intracellular. dTDP-4-dehydro-6-deoxy-D-glucose 3,5-epimerase (EC 5.1.3.13), encoded by Plim_1527. KEGG R06514.
- H2O + dTDP-4-dehydro-6-deoxy-alpha-D-glucose <-> dTDP-alpha-D-glucose in the intracellular. dTDPglucose 4,6-hydro-lyase (EC 4.2.1.46), encoded by Plim_3582 or Plim_3791. KEGG R06513.
- H(+) + diphosphate(3-) + dTDP-alpha-D-glucose <-> H(+) + dTTP(3-) + alpha-D-glucose 1-phosphate(2-) in the intracellular. dTTP:alpha-D-glucose-1-phosphate thymidylyltransferase (EC 2.7.7.24, 2.7.7.33), encoded by Plim_3248. KEGG R02328.
- beta-D-glucose 6-phosphate(2-) <-> alpha-D-glucose 1-phosphate(2-) in the intracellular. alpha-D-Glucose 1-phosphate 1,6-phosphomutase (EC 5.4.2.2, 5.4.2.5), encoded by Plim_1409. KEGG R08639.

Subsystem: Streptomycin biosynthesis